Recon1_RPMI1640_FVA (opencobra/cobratoolbox): Urea cycle/amino group metabolism
Organism: Homo sapiens
20 reactions and 18 genes.

1. Arginase, EC 3.5.3.1
   arg-L + H2O -> Ornithine + Urea CH4N2O  (cytosol)
   Genes: ARG1

2. Ornithine Decarboxylase, EC 4.1.1.17
   H+ + Ornithine -> CO2 + Putrescine  (cytosol)
   Genes: ODC1

3. Spermidine synthase, EC 2.5.1.16
   S-Adenosylmethioninamine + Putrescine -> 5-Methylthioadenosine + H+ + Spermidine  (cytosol)
   Genes: SRM

4. Spermine synthase, EC 2.5.1.16, 2.5.1.22
   S-Adenosylmethioninamine + Spermidine -> 5-Methylthioadenosine + H+ + Spermine C10H30N4  (cytosol)
   Genes: SMS

5. Arginase (m), EC 3.5.3.1
   arg-L + H2O -> Ornithine + Urea CH4N2O  (mitochondrion)
   Genes: ARG2

6. Ornithine carbamoyltransferase, irreversible, EC 2.1.3.3
   Carbamoyl phosphate + Ornithine -> citr-L + H+ + Phosphate  (mitochondrion)
   Genes: OTC

7. L-Ornithine:2-oxo-acid aminotransferase, EC 2.6.1.13
   2-Oxoglutarate + Ornithine <-> L-Glutamate 5-semialdehyde + glu-L  (mitochondrion)
   Genes: OAT

8. Glutamate 5-kinase (m), EC 2.7.2.11
   ATP C10H12N5O13P3 + glu-L -> ADP C10H12N5O10P2 + L-Glutamate 5-phosphate  (mitochondrion)
   Genes: ALDH18A1

9. Glutamate-5-semialdehyde dehydrogenase, mitochondria, EC 1.2.1.41
   L-Glutamate 5-phosphate + H+ + NADPH -> L-Glutamate 5-semialdehyde + NADP+ + Phosphate  (mitochondrion)
   Genes: ALDH18A1

10. Urea transport via diffusion
   Urea CH4N2O [mitochondrion] -> Urea CH4N2O [cytosol]
   Genes: AQP9

11. Glycine amidinotransferase (c), EC 2.1.4.1
   arg-L + Glycine -> Guanidinoacetate + Ornithine  (cytosol)
   Genes: GATM

12. Guanidinoacetate N-methyltransferase (c), EC 2.1.1.2
   S-Adenosyl-L-methionine + Guanidinoacetate -> S-Adenosyl-L-homocysteine + Creatine cytosol + H+  (cytosol)
   Genes: (GAMT) or (GAMT)

13. Creatine transport to/from mitochondria via diffusion
   Creatine cytosol [cytosol] -> Creatine cytosol [mitochondrion]

14. ATP Creatine kinase, EC 2.7.3.2
   ATP C10H12N5O13P3 + Creatine cytosol -> ADP C10H12N5O10P2 + Phosphocreatine  (mitochondrion)
   Genes: (CKMT1B) or (CKMT2)

15. Phosphocreatine transport to/from mitochondria via diffusion
   Phosphocreatine [mitochondrion] -> Phosphocreatine [cytosol]

16. ATP Creatine kinase (c), EC 2.7.3.2
   ADP C10H12N5O10P2 + Phosphocreatine -> ATP C10H12N5O13P3 + Creatine cytosol  (cytosol)
   Genes: (CKB) or (CKM) and (CKB) or (CKM)

17. HCO3 equilibration reaction, EC 4.2.1.1
   CO2 + H2O <-> H+ + Bicarbonate  (mitochondrion)

18. Pyrroline-5-carboxylate reductase, EC 1.5.1.2
   1-Pyrroline-5-carboxylate + 2 H+ + NADPH -> NADP+ + pro-L  (cytosol)
   Genes: (PYCR2) or (PYCR3)

19. Pyrroline-5-carboxylate reductase(nadh), EC 1.5.1.2, 1.5.99.8
   1-Pyrroline-5-carboxylate + 2 H+ + NADH -> NAD+ + pro-L  (cytosol)
   Genes: (PYCR2) or (PYCR3)

20. Sarcosine dehydrogenase (m)
   FAD + Sarcosine C3H7NO2 + 5,6,7,8-Tetrahydrofolate -> FADH2 + Glycine + 5,10-Methylenetetrahydrofolate  (mitochondrion)
   Genes: SARDH